One subsystem of CLasIshi_M15 (cristalzucsd/Liberibacter), a genome-scale metabolic model of an organism or community that the file does not name: 8 reactions and 6 genes.

1. Selenomethionine adenosyltransferase, EC 2.5.1.6
   ATP + H2O + Selenomethionine -> Diphosphate + Phosphate + Se-Adenosylselenomethionine  (unknownCompartment1)
   Genes: VBICanLib130745_0335

2. O-succinylhomoserine lyase (H2S), EC 2.5.1.-, 2.5.1.48
   Hydrogen sulfide + O-Succinyl-L-homoserine <-> H+ + Succinate + L-Homocysteine  (unknownCompartment1)

3. 5 methyltetrahydropteroyltriglutamate homocysteine S methyltransferase, EC 2.1.1.14
   L-Homocysteine + 5 Methyltetrahydropteroyltri L glutamate C25H36N8O12 <-> L-Methionine + Tetrahydropteroyltri L glutamate C24H34N8O12  (unknownCompartment1)
   Genes: VBICanLib130745_1034

4. Methionine adenosyltransferase, EC 2.5.1.6
   ATP + H2O + L-Methionine -> Diphosphate + Phosphate + S-Adenosyl-L-methionine  (unknownCompartment1)
   Genes: VBICanLib130745_0335

5. DNA (cytosine-5-)-methyltransferase, EC 2.1.1.37
   S-Adenosyl-L-methionine + DNA <-> H+ + S-Adenosyl-L-homocysteine + DNA 5-methylcytosine  (unknownCompartment1)
   Genes: VBICanLib130745_0736 or VBICanLib130745_0735

6. Methionyl-tRNA synthetase, EC 6.1.1.10
   ATP + L-Methionine + TRNA(Met) -> AMP + Diphosphate + L-Methionyl-tRNA (Met)  (unknownCompartment1)
   Genes: VBICanLib130745_0107

7. Methionyl-tRNA formyltransferase, EC 2.1.2.9
   10-Formyltetrahydrofolate + L-Methionyl-tRNA (Met) -> H+ + 5,6,7,8-Tetrahydrofolate + N-Formylmethionyl-tRNA  (unknownCompartment1)
   Genes: VBICanLib130745_0192

8. O succinylhomoserine lyase  elimination   reversible, EC 2.5.1.48, 4.2.99.9, 4.3.1
   H2O + O-Succinyl-L-homoserine <-> H+ + Succinate + 2-Oxobutanoate + Ammonium  (unknownCompartment1)

Genes: VBICanLib130745_0736, VBICanLib130745_0735, VBICanLib130745_0192, VBICanLib130745_0335, VBICanLib130745_0107, VBICanLib130745_1034

Subsystem: Methionine Metabolism